ceramide and sphingolipid recycling and degradation (yeast) in Flavonifractor plautii
Subsystem of YL31 (AGStecher/OMM12-Resource), a genome-scale metabolic model of Flavonifractor plautii. It holds 26 reactions and 1 gene.

1. 2,5-dioxopentanoate:NADP+ 5-oxidoreductase, EC 1.2.1.3, 1.1.1.70
   H2O + NADP + 2,5-Dioxopentanoate <=> 2 H+ + 2-Oxoglutarate + NADPH  (cytosol)
   Genes: QQR07692_1
   KEGG R00264; MetaNetX MNXR106443

2. Acetaldehyde:NAD+ oxidoreductase, EC 1.2.1.3, 1.1.1.70
   H2O + NAD + Acetaldehyde => 2 H+ + NADH + Acetate  (cytosol)
   Genes: QQR07692_1
   KEGG R00710; MetaNetX MNXR95749

3. 3-aminopropanal:NAD+ oxidoreductase, EC 1.2.1.3, 1.1.1.70
   2 H+ + NADH + beta-Alanine <=> H2O + NAD + 3-Aminopropanal  (cytosol)
   Genes: QQR07692_1
   KEGG R00904; MetaNetX MNXR95748

4. Butanoate:CoA ligase (AMP-forming), EC 6.2.1.2
   ATP + CoA + Butyrate => PPi + H+ + AMP + Butyryl-CoA  (cytosol)
   KEGG R01176; MetaNetX MNXR106852

5. D-Glyceraldehyde:NAD+ oxidoreductase, EC 1.2.1.3, 1.1.1.70
   H2O + NAD + D-Glyceraldehyde => 2 H+ + NADH + Glycerate  (cytosol)
   Genes: QQR07692_1
   KEGG R01752; MetaNetX MNXR100310

6. 4-Aminobutyraldehyde:NAD+ oxidoreductase, EC 1.2.1.3, 1.1.1.70
   H2O + NADP + 4-Aminobutanal => 2 H+ + NADPH + GABA  (cytosol)
   Genes: QQR07692_1
   KEGG R01986; MetaNetX MNXR94991

7. 4-aminobutanal:NAD+ 1-oxidoreductase, EC 1.2.1.3, 1.1.1.70
   H2O + NAD + 4-Aminobutanal => 2 H+ + NADH + GABA  (cytosol)
   Genes: QQR07692_1
   KEGG R02549; MetaNetX MNXR95191

8. Indole-3-acetaldehyde:NAD+ oxidoreductase, EC 1.2.1.3, 1.1.1.70
   H2O + NAD + Indoleacetaldehyde <=> 2 H+ + NADH + Indoleacetate  (cytosol)
   Genes: QQR07692_1
   KEGG R02678; MetaNetX MNXR95744

9. 2-Propyn-1-al:NAD+ oxidoreductase, EC 1.2.1.3, 1.1.1.70
   H2O + NAD + 2-Propyn-1-al <=> 2 H+ + NADH + Propynoate  (cytosol)
   Genes: QQR07692_1
   KEGG R02940; MetaNetX MNXR107839

10. D-Glucuronolactone:NAD+ oxidoreductase, EC 1.2.1.3, 1.1.1.70
   2 H2O + NAD + Glucurone => 3 H+ + NADH + D-Glucarate  (cytosol)
   Genes: QQR07692_1
   KEGG R02957; MetaNetX MNXR95753

11. 4-Trimethylammoniobutanal:NAD+ 1-oxidoreductase, EC 1.2.1.3, 1.1.1.70
   H2O + NAD + 4-Trimethylammoniobutanal <=> 2 H+ + NADH + gamma-butyrobetaine  (cytosol)
   Genes: QQR07692_1
   KEGG R03283; MetaNetX MNXR108074

12. 3,4-Dihydroxyphenylacetaldehyde:NAD+ oxidoreductase, EC 1.2.1.3, 1.1.1.70
   H2O + NAD + Protocatechuatealdehyde <=> 2 H+ + NADH + Homoprotocatechuate  (cytosol)
   Genes: QQR07692_1
   KEGG R03300; MetaNetX MNXR94831

13. (S)-Methylmalonate semialdehyde:NAD+ oxidoreductase, EC 1.2.1.3, 1.1.1.70
   H2O + NAD + 3-Oxo-2-methylpropanoate <=> 2 H+ + NADH + Methylmalonate  (cytosol)
   Genes: QQR07692_1

14. Imidazole acetaldehyde:NAD+ oxidoreductase, EC 1.2.1.3, 1.1.1.70
   H2O + NAD + Imidazole acetaldehyde <=> 2 H+ + NADH + 4-Imidazoleacetate  (cytosol)
   Genes: QQR07692_1
   KEGG R04065; MetaNetX MNXR95745

15. 3alpha,7alpha-Dihydroxy-5beta-cholestan-26-al:NAD+ oxidoreductase, EC 1.2.1.3, 1.1.1.70
   H2O + NAD + 3alpha,7alpha-Dihydroxy-5beta-cholestan-26-al <=> 2 H+ + NADH + 3alpha,7alpha-Dihydroxy-5beta-cholestanate  (cytosol)
   Genes: QQR07692_1
   KEGG R04506; MetaNetX MNXR108934

16. 3,4-Dihydroxymandelaldehyde:NAD+ oxidoreductase, EC 1.2.1.3, 1.1.1.70
   H2O + NAD + 3,4-Dihydroxymandelaldehyde <=> 2 H+ + NADH + Dihydroxymandelic acid  (cytosol)
   Genes: QQR07692_1
   KEGG R04882; MetaNetX MNXR109188

17. 3-Methoxy-4-hydroxyphenylglycolaldehyde:NAD+ oxidoreductase, EC 1.2.1.3, 1.1.1.70
   H2O + NAD + 3-Methoxy-4-hydroxyphenylglycolaldehyde <=> 2 H+ + NADH + Vanillylmandelic acid  (cytosol)
   Genes: QQR07692_1
   KEGG R04891; MetaNetX MNXR109196

18. 5-Hydroxyindoleacetaldehyde:NAD+ oxidoreductase, EC 1.2.1.3, 1.1.1.70
   H2O + NAD + 5-Hydroxyindoleacetaldehyde <=> 2 H+ + NADH + 5-Hydroxyindoleacetate  (cytosol)
   Genes: QQR07692_1
   KEGG R04903; MetaNetX MNXR109205

19. N4-Acetylaminobutanal:NAD+ oxidoreductase, EC 1.2.1.3, 1.1.1.70
   H2O + NAD + N4-Acetylaminobutanal <=> 2 H+ + NADH + 4-Acetamidobutanoate  (cytosol)
   Genes: QQR07692_1
   KEGG R05050; MetaNetX MNXR101805

20. Chloroacetaldehyde:NAD+ oxidoreductase, EC 1.2.1.3, 1.1.1.70
   H2O + NAD + 2-Chloroethanal <=> 2 H+ + NADH + Chloroacetic acid  (cytosol)
   Genes: QQR07692_1
   KEGG R05286; MetaNetX MNXR109457

21. Aldehyde:NAD+ oxidoreductase, EC 1.2.1.3, 1.1.1.70
   H2O + NAD + Perillaldehyde <=> 2 H+ + NADH + Perillic acid  (cytosol)
   Genes: QQR07692_1
   KEGG R06366; MetaNetX MNXR110183

22. 1-octanal dehydrogenase (NAD+), EC 1.2.1.3, 1.1.1.70
   H2O + NAD + octanal <=> 2 H+ + NADH + octanoate  (cytosol)
   Genes: QQR07692_1
   MetaNetX MNXR95760

23. fatty aldehyde dehydrogenase, EC 1.2.1.3, 1.1.1.70
   H2O + NAD + 1-Octanal <=> 2 H+ + NADH + octanoate  (cytosol)
   Genes: QQR07692_1

24. aldehyde dehydrogenase, putative / antiquitin, putative, EC 1.2.1.3, 1.1.1.70
   H2O + NADP + Acetaldehyde => 2 H+ + NADPH + Acetate  (cytosol)
   Genes: QQR07692_1

25. 3-Butyn-1-al:NAD+ oxidoreductase, EC 1.2.1.3, 1.1.1.70
   H2O + NAD + 3-Butyn-1-al <=> 2 H+ + NADH + 3-Butynoate  (cytosol)
   Genes: QQR07692_1

26. ALDEHYDE DEHYDROGENASE, EC 1.2.1.3, 1.1.1.70
   H2O + NAD + 2-Oxopropanal => 2 H+ + Pyruvate + NADH  (cytosol)
   Genes: QQR07692_1